Benzoxazinoid biosynthesis in Xanthomonas campestris pv. raphani 756C
Subsystem of Path2Models BMID000000142645, a genome-scale metabolic model of Xanthomonas campestris pv. raphani 756C. It holds 1 reaction and 1 gene.
The model assigns no subsystems; reactions are grouped by the KEGG pathway of their KEGG reaction, so a group may be only a fragment of its pathway. Arrows are two-way because the pipeline did not curate directions.

- indole + D-glyceraldehyde 3-phosphate <-> (1S,2R)-1-C-(indol-3-yl)glycerol 3-phosphate(2-) in the intracellular. (1S,2R)-1-C-(indol-3-yl)glycerol 3-phosphate D-glyceraldehyde-3-phosphate-lyase (EC 4.1.2.8, 4.2.1.20), encoded by XCR_2873.